Organism: Bos taurus
Category: Metabolite Pathway / Metabolic
Propagated by homology from SMP0026085

Description:
A triglyceride (TG, triacylglycerol, TAG, or triacylglyceride) is an ester derived from glycerol and three fatty acids. Triglycerides are the main constituents of body fat in humans and other animals, as well as vegetable fat. They are also present in the blood to enable the bidirectional transference of adipose fat and blood glucose from the liver, and are a major component of human skin oils. (Wikipedia) De novo biosynthesis of triglycerides is also known as the phosphatidic acid pathway, and it is mainly associated with the liver and adipose tissue. All membrane-localized enzymes are coloured dark green in the image. First, dihydroxyacetone phosphate (or glycerone phosphate) from glycolysis is used by the cytosolic enzyme glycerol-3-phosphate dehydrogenase [NAD(+)] to synthesize sn-glycerol 3-phosphate. Second, the mitochondrial outer membrane enzyme glycerol-3-phosphate acyltransferase esterifies an acyl-group to the sn-1 position of sn-glycerol 3-phosphate to form 1-acyl-sn-glycerol 3-phosphate (lysophosphatidic acid or LPA). The next three steps are localized to the endoplasmic reticulum membrane. The enzyme 1-acyl-sn-glycerol-3-phosphate acyltransferase converts LPA into phosphatidic acid (1,2-diacyl-sn-glycerol 3-phosphate) by esterifying an acyl-group to the sn-2 position of the glycerol backbone. Next, magnesium-dependent phosphatidate phosphatase catalyzes the conversion of phosphatidic acid into diacylglycerol. Last, the enzyme diacylglycerol O-acyltransferase synthesizes triacylglycerol from diacylglycerol and a fatty acyl-CoA.

Reactions among these elements:
1. Dihydroxyacetone phosphate + NADH => Glycerol 3-phosphate + NAD; enzyme: Glycerol-3-phosphate dehydrogenase [NAD(+)], cytoplasmic (GPD1)
2. Clupanodonoyl-CoA + Glycerol 3-phosphate => Coenzyme A + LysoPA(22:5(7Z,10Z,13Z,16Z,19Z)/0:0); enzyme: Glycerol-3-phosphate acyltransferase (GNPAT)
3. LysoPA(22:5(7Z,10Z,13Z,16Z,19Z)/0:0) + Pentadecanoyl-CoA => Coenzyme A + PA(22:5(7Z,10Z,13Z,16Z,19Z)/15:0); enzyme: 1-Acyl-sn-glycerol-3-phosphate acyltransferase
4. PA(22:5(7Z,10Z,13Z,16Z,19Z)/15:0) + Water => DG(22:5(7Z,10Z,13Z,16Z,19Z)/15:0/0:0) + Phosphate; enzyme: Phosphatidate phosphatase
5. DG(22:5(7Z,10Z,13Z,16Z,19Z)/15:0/0:0) + Clupanodonoyl-CoA => TG(22:5(7Z,10Z,13Z,16Z,19Z)/15:0/22:5(7Z,10Z,13Z,16Z,19Z)) + Coenzyme A; enzyme: Diacylglycerol O-acyltransferase

Proteins:
Glycerol-3-phosphate dehydrogenase [NAD(+)], cytoplasmic (GPD1, Q5EA88)

Metabolites:
Clupanodonoyl-CoA; Coenzyme A; DG(22:5(7Z,10Z,13Z,16Z,19Z)/15:0/0:0); Dihydroxyacetone phosphate; Glycerol 3-phosphate; Hydrogen Ion; LysoPA(22:5(7Z,10Z,13Z,16Z,19Z)/0:0); NAD; NADH; PA(22:5(7Z,10Z,13Z,16Z,19Z)/15:0); Pentadecanoyl-CoA; Phosphate; TG(22:5(7Z,10Z,13Z,16Z,19Z)/15:0/22:5(7Z,10Z,13Z,16Z,19Z)); Water

References:
PMID 16305752, PMID 16276094, PMID 11860120, PMID 19393038, PMID 11827942, PMID 12077321

Pathway: De Novo Triacylglycerol Biosynthesis TG(22:5(7Z,10Z,13Z,16Z,19Z)/15:0/22:5(7Z,10Z,13Z,16Z,19Z)) (SMP0158187)